Galactose metabolism in Streptococcus mutans TCI 92
Subsystem of AGORA2 Streptococcus mutans TCI 92, a genome-scale metabolic model of Streptococcus mutans TCI 92, version 2.01. It holds 10 reactions and 18 genes.

1. 6-phospho-beta-galactosidase, EC 3.2.1.85
   Water + Lactose 6-phosphate <-> 6-Phospho-D-galactose + D-glucose  (cytosol)

2. 6-phospho-beta-galactosidase, EC 3.2.1.85
   Water + Lactose 6-phosphate <-> 6-Phospho-D-galactose + beta D-glucose  (cytosol)
   Genes: WP_002266230.1 or K5K_RS0106715

3. galactose-6-phosphate isomerase, EC 5.3.1.26
   6-Phospho-D-galactose <-> D-Tagatose 6-phosphate  (cytosol)
   Genes: K5K_RS0106745 or K5K_RS0106740

4. 2-dehydro-3-deoxy-6-phosphogalactonate aldolase, EC 4.1.2.21
   2-Dehydro-3-deoxy-D-galactonate 6-phosphate <-> Glyceraldehyde 3-phosphate + Pyruvate  (cytosol)
   Genes: K5K_RS0104335 or WP_002279645.1

5. Tagatose-bisphosphate aldolase, EC 4.1.2.40
   D-Tagatose 1,6-biphosphate <-> Dihydroxyacetone phosphate + Glyceraldehyde 3-phosphate  (cytosol)
   Genes: K5K_RS0106730 or K5K_RS0100550

6. Galactokinase, EC 2.7.1.6
   ATP + D-Galactose -> ADP + D-galactopyranose 1-phosphate + proton  (cytosol)
   Genes: K5K_RS0104000 or WP_002262879.1

7. Galactose-1-Phosphate Uridylyltransferase, EC 2.7.7.10, 2.7.7.64
   D-galactopyranose 1-phosphate + proton + UTP <-> Diphosphate + UDP-D-galactose(2-)  (cytosol)
   Genes: WP_002262880.1 or K5K_RS0104005

8. UDPglucose 4-Epimerase, EC 5.1.3.2
   UDPglucose <-> UDP-D-galactose(2-)  (cytosol)
   Genes: WP_002279589.1 or K5K_RS0104010 or WP_002262881.1 or K5K_RS0109350

9. UDPglucose-Hexose-1-Phosphate Uridylyltransferase, EC 2.7.7.12
   D-galactopyranose 1-phosphate + UDPglucose <-> D-Glucose 1-phosphate + UDP-D-galactose(2-)  (cytosol)

10. UTP-Glucose-1-Phosphate Uridylyltransferase, EC 2.7.7.9
   D-Glucose 1-phosphate + proton + UTP <-> Diphosphate + UDPglucose  (cytosol)
   Genes: galU or K5K_RS0101400